Metabolic pathways - Streptococcus pneumoniae TIGR4 (virulent serotype 4) (part 3 of 4)
KEGG pathway spn01100
Organism: Streptococcus pneumoniae TIGR4 (virulent serotype 4) (Prokaryotes > Bacteria > Bacilli > Streptococcus)
Genes are placed on KEGG's reference pathway by orthology. The organism may not use every step.

Further reactions:
- Anthraniloyl-CoA <=> 2-Methylquinolin-4-ol. Anthraniloyl-CoA + 2 Malonyl-CoA <=> 2-Methylquinolin-4-ol + 3 CO2 + 3 CoA (R12049, EC 2.3.1.-). Catalysed by acyl carrier protein: SP_0038, acpP (SP_0418).
- Indoleglycerol phosphate <=> Indole. Indoleglycerol phosphate <=> Indole + D-Glyceraldehyde 3-phosphate (R02340, EC 4.2.1.20). Catalysed by tryptophan synthase alpha chain: trpA; tryptophan synthase beta chain: trpB.
- 7-Cyano-7-carbaguanine <=> 7-Aminomethyl-7-carbaguanine. 7-Aminomethyl-7-carbaguanine + 2 NADP+ <=> 7-Cyano-7-carbaguanine + 2 NADPH + 2 H+ (R07605, EC 1.7.1.13). Catalysed by 7-cyano-7-deazaguanine reductase: SP_1777.
- 5,10-Methylenetetrahydrofolate <=> 5-Methyltetrahydrofolate. 5-Methyltetrahydrofolate + NAD+ <=> 5,10-Methylenetetrahydrofolate + NADH + H+ (R07168, EC 1.5.1.54). Catalysed by methylenetetrahydrofolate reductase (NADH): SP_0586.
- D-Glyceraldehyde 3-phosphate <=> 3-Phospho-D-glycerate. D-Glyceraldehyde 3-phosphate + NADP+ + H2O <=> 3-Phospho-D-glycerate + NADPH + H+ (R01058, EC 1.2.1.9). Catalysed by glyceraldehyde-3-phosphate dehydrogenase (NADP+): gapN (SP_1119).
- Inosine <=> Hypoxanthine. Inosine + Orthophosphate <=> Hypoxanthine + alpha-D-Ribose 1-phosphate (R01863, EC 2.4.2.1). Catalysed by purine-nucleoside phosphorylase: SP_0831; purine-nucleoside phosphorylase: SP_0835.
- Thiamin monophosphate <=> Thiamine. Thiamin monophosphate + H2O <=> Thiamine + Orthophosphate (R02135, EC 3.1.3.100). Catalysed by ribosome biogenesis GTPase / thiamine phosphate phosphatase: rsgA (SP_1984).
- Thiamine <=> Thiamin diphosphate. ATP + Thiamine <=> AMP + Thiamin diphosphate (R00619, EC 2.7.6.2). Catalysed by thiamine pyrophosphokinase: SP_1982.
- L-Threonine <=> 2-Oxobutanoate. L-Threonine <=> 2-Oxobutanoate + Ammonia (R00996, EC 4.3.1.19). Catalysed by threonine dehydratase: ilvA (SP_0450).
- (Gal)1 (GlcNAc)2 (S)1 <=> (Gal)1 (GlcNAc)1 (S)1. G13074 + H2O <=> G01391 + N-Acetyl-D-glucosamine (R07809, EC 3.2.1.52). Catalysed by hexosaminidase: strH (SP_0057), SP_2141.
- (Gal)1 (GlcNAc)2 (S)2 <=> (Gal)1 (GlcNAc)1 (S)1. G13073 + H2O <=> G01391 + N-Acetyl-D-glucosamine 6-sulfate (R07810, EC 3.2.1.52). Catalysed by hexosaminidase: strH, SP_2141.
- O-Phospho-L-homoserine <=> L-Threonine. O-Phospho-L-homoserine + H2O <=> L-Threonine + Orthophosphate (R01466, EC 4.2.3.1). Catalysed by threonine synthase: thrC (SP_2066).
- L-Serine <=> Pyruvate. L-Serine <=> Pyruvate + Ammonia (R00220, EC 4.3.1.17, 4.3.1.19). Catalysed by L-serine dehydratase: sdhA (SP_0105), sdhB (SP_0106); threonine dehydratase: ilvA.
- S-Adenosyl-L-methionine <=> S-Adenosyl-L-homocysteine. S-Adenosyl-L-methionine + DNA cytosine <=> S-Adenosyl-L-homocysteine + 5-Methylcytosine in DNA (R04858, EC 2.1.1.37). Catalysed by DNA (cytosine-5)-methyltransferase 1: spn5252IMP (SP_1336).
- 1D-myo-Inositol 3-phosphate <=> myo-Inositol. 1D-myo-Inositol 3-phosphate + H2O <=> myo-Inositol + Orthophosphate (R01187, EC 3.1.3.25). Catalysed by myo-inositol-1(or 4)-monophosphatase: SP_1403.
- (R)-2-Methylmalate <=> 2-Methylmaleate. (R)-2-Methylmalate <=> 2-Methylmaleate + H2O (R03896, EC 4.2.1.35). Catalysed by 3-isopropylmalate/(R)-2-methylmalate dehydratase small subunit: SP_1255.
- 2-Methylmaleate <=> D-erythro-3-Methylmalate. 2-Methylmaleate + H2O <=> D-erythro-3-Methylmalate (R03898, EC 4.2.1.35). Catalysed by 3-isopropylmalate/(R)-2-methylmalate dehydratase small subunit: SP_1255.
- Dihydrolipoylprotein <=> Lipoylprotein. Dihydrolipoylprotein + NAD+ <=> Lipoylprotein + NADH + H+ (R03815, EC 1.8.1.4). Catalysed by dihydrolipoyl dehydrogenase: SP_1161.
- 1-Acyl-sn-glycerol 3-phosphate <=> Phosphatidate. Phosphatidate + CoA <=> 1-Acyl-sn-glycerol 3-phosphate + Acyl-CoA (R02241, EC 2.3.1.51). Catalysed by 1-acyl-sn-glycerol-3-phosphate acyltransferase: SP_1624.
- (S)-1-Pyrroline-5-carboxylate <=> L-Proline. L-Proline + NAD+ <=> (S)-1-Pyrroline-5-carboxylate + NADH + H+ (R01248, EC 1.5.1.2). Catalysed by pyrroline-5-carboxylate reductase: proC.
- Prephenate <=> 3-(4-Hydroxyphenyl)pyruvate. Prephenate + NAD+ <=> 3-(4-Hydroxyphenyl)pyruvate + CO2 + NADH + H+ (R01728, EC 1.3.1.12). Catalysed by prephenate dehydrogenase: tyrA (SP_1373).
- alpha-D-Glucose 6-phosphate <=> D-Glucose 1-phosphate. D-Glucose 1-phosphate <=> alpha-D-Glucose 6-phosphate (R00959, EC 5.4.2.2). Catalysed by phosphoglucomutase: pgm.
- 3-Methyl-2-oxobutanoic acid + Acetyl-CoA <=> alpha-Isopropylmalate. alpha-Isopropylmalate + CoA <=> Acetyl-CoA + 3-Methyl-2-oxobutanoic acid + H2O (R01213, EC 2.3.3.13). Catalysed by 2-isopropylmalate synthase: SP_1258.
- alpha-Isopropylmalate <=> 2-Isopropylmaleate + H2O (R03968, EC 4.2.1.33). Catalysed by 3-isopropylmalate/(R)-2-methylmalate dehydratase small subunit: SP_1255.
- (2R,3S)-3-Isopropylmalate <=> 2-Isopropylmaleate + H2O (R04001, EC 4.2.1.33). Catalysed by 3-isopropylmalate/(R)-2-methylmalate dehydratase small subunit: SP_1255.
- Phosphatidate <=> CDP-diacylglycerol. CTP + Phosphatidate <=> Diphosphate + CDP-diacylglycerol (R01799, EC 2.7.7.41). Catalysed by phosphatidate cytidylyltransferase: SP_0262.
- L-Arogenate <=> L-Phenylalanine. L-Arogenate <=> L-Phenylalanine + H2O + CO2 (R00691, EC 4.2.1.51). Catalysed by prephenate dehydratase: pheA.
- UDP-N-acetyl-alpha-D-glucosamine <=> UDP-N-acetyl-D-mannosamine (R00420, EC 5.1.3.14). Catalysed by UDP-N-acetylglucosamine 2-epimerase (non-hydrolysing): cps4I (SP_0357).
- D-Ribose 5-phosphate <=> 5-Phospho-alpha-D-ribose 1-diphosphate. ATP + D-Ribose 5-phosphate <=> AMP + 5-Phospho-alpha-D-ribose 1-diphosphate (R01049, EC 2.7.6.1). Catalysed by ribose-phosphate pyrophosphokinase: prsA-1 (SP_0027), prsA-2 (SP_1095).
- D-Ribose 5-phosphate + D-Glyceraldehyde 3-phosphate + L-Glutamine <=> Pyridoxal phosphate. D-Ribose 5-phosphate + D-Glyceraldehyde 3-phosphate + L-Glutamine <=> Pyridoxal phosphate + L-Glutamate + 3 H2O + Orthophosphate (R10089, EC 4.3.3.6). Catalysed by pyridoxal 5'-phosphate synthase pdxS subunit: SP_1468; pyridoxal 5'-phosphate synthase pdxT subunit: SP_1467.
- 2-Oxoadipate <=> Glutaryl-CoA. 2-Oxoadipate + CoA + NAD+ <=> Glutaryl-CoA + CO2 + NADH + H+ (R01933, EC 1.2.1.-). Catalysed by dihydrolipoyl dehydrogenase: SP_1161.
- Malonyl-[acyl-carrier protein] + Hexadecanoyl-[acp] <=> 3-Oxostearoyl-[acp]. Hexadecanoyl-[acp] + Malonyl-[acyl-carrier protein] <=> 3-Oxostearoyl-[acp] + Acyl-carrier protein + CO2 (R07762, EC 2.3.1.179). Catalysed by 3-oxoacyl-[acyl-carrier-protein] synthase II: fabF.
- 3-Oxostearoyl-[acp] <=> (3R)-3-Hydroxyoctadecanoyl-[acyl-carrier protein]. 3-Oxostearoyl-[acp] + NADPH + H+ <=> (3R)-3-Hydroxyoctadecanoyl-[acyl-carrier protein] + NADP+ (R07763, EC 1.1.1.100). Catalysed by 3-oxoacyl-[acyl-carrier protein] reductase: fabG, SP_0793.
- (3R)-3-Hydroxyoctadecanoyl-[acyl-carrier protein] <=> (2E)-Octadecenoyl-[acp]. (3R)-3-Hydroxyoctadecanoyl-[acyl-carrier protein] <=> (2E)-Octadecenoyl-[acp] + H2O (R07764, EC 2.3.1.-, 4.2.1.-). Catalysed by 3-hydroxyacyl-[acyl-carrier-protein] dehydratase: fabZ.
- (2E)-Octadecenoyl-[acp] <=> Octadecanoyl-[acyl-carrier protein]. (2E)-Octadecenoyl-[acp] + NADH + H+ <=> Octadecanoyl-[acyl-carrier protein] + NAD+ (R07765, EC 1.3.1.9). Catalysed by enoyl-[acyl-carrier protein] reductase II: fabK.
- Octanoic acid <=> [Lipoyl-carrier protein E2]-N6-octanoyl-L-lysine. ATP + Octanoic acid + Lipoyl-carrier protein E2 <=> [Lipoyl-carrier protein E2]-N6-octanoyl-L-lysine + AMP + Diphosphate (R12429, EC 6.3.1.20). Catalysed by lipoate---protein ligase: SP_1160.
- Retinol <=> Retinal. Retinol + NAD+ <=> Retinal + NADH + H+ (R02124, EC 1.1.1.1). Catalysed by alcohol dehydrogenase, propanol-preferring: SP_0285.
- CoA <=> Acyl-carrier protein. CoA + Apo-[acyl-carrier protein] <=> Adenosine 3',5'-bisphosphate + Acyl-carrier protein (R01625, EC 2.7.8.7). Catalysed by holo-[acyl-carrier protein] synthase: acpS (SP_1699).
- Propanoyl-CoA <=> Propanoyl phosphate. Propanoyl-CoA + Orthophosphate <=> Propanoyl phosphate + CoA (R00921, EC 2.3.1.8). Catalysed by phosphate acetyltransferase: pta.
- L-Glutamate <=> L-Glutamine. L-Glutamine + H2O <=> L-Glutamate + Ammonia (R00256, EC 6.3.5.5). Catalysed by carbamoyl-phosphate synthase large subunit: carB; carbamoyl-phosphate synthase small subunit: carA.
- L-Glutamate <=> D-Glutamate (R00260, EC 5.1.1.3). Catalysed by glutamate racemase: murI (SP_1881).
- Pyridoxine <=> Pyridoxine phosphate. ATP + Pyridoxine <=> ADP + Pyridoxine phosphate (R01909, EC 2.7.1.35). Catalysed by pyridoxine kinase: SP_1598.
- Ammonia <=> Carbamoyl phosphate. ATP + Ammonia + HCO3- <=> ADP + Carbamoyl phosphate + H2O (R00150, EC 2.7.2.2). Catalysed by carbamate kinase: arcC (SP_2151).
- Pyruvate <=> Acetyl phosphate. Pyruvate + Orthophosphate + Oxygen <=> Acetyl phosphate + Hydrogen peroxide + CO2 (R00207, EC 1.2.3.3). Catalysed by pyruvate oxidase: spxB (SP_0730).
- Acetyl phosphate <=> Acetate. Acetyl phosphate + H2O <=> Acetate + Orthophosphate (R00317, EC 3.6.1.7). Catalysed by acylphosphatase: SP_1974.
- Pyruvate <=> Acetyl-CoA. Pyruvate + CoA + NAD+ <=> Acetyl-CoA + CO2 + NADH + H+ (R00209, EC 1.2.1.104). Catalysed by pyruvate dehydrogenase E1 component subunit alpha: SP_1164; pyruvate dehydrogenase E1 component subunit beta: SP_1163; dihydrolipoyl dehydrogenase: SP_1161; pyruvate dehydrogenase E2 component (dihydrolipoyllysine-residue acetyltransferase): SP_1162.
- Pyruvate <=> Acetyl-CoA. Acetyl-CoA + Formate <=> CoA + Pyruvate (R00212, EC 2.3.1.54). Catalysed by formate C-acetyltransferase: pfl (SP_0459).
- Pyruvate <=> (S)-Lactate. (S)-Lactate + NAD+ <=> Pyruvate + NADH + H+ (R00703, EC 1.1.1.27). Catalysed by L-lactate dehydrogenase: ldh (SP_1220).
- Pyruvate <=> L-Cysteine. L-Cysteine + H2O <=> Hydrogen sulfide + Pyruvate + Ammonia (R00782, EC 4.4.1.13). Catalysed by cysteine-S-conjugate beta-lyase: SP_1524.
- L-Cystine <=> Thiocysteine. L-Cystine + H2O <=> Pyruvate + Ammonia + Thiocysteine (R02408, EC 4.4.1.13). Catalysed by cysteine-S-conjugate beta-lyase: SP_1524.
- D-Alanine <=> D-Alanyl-D-alanine. ATP + 2 D-Alanine <=> ADP + Orthophosphate + D-Alanyl-D-alanine (R01150, EC 6.3.2.4). Catalysed by D-alanine-D-alanine ligase: ddlA (SP_1671).
- D-Alanine <=> O-D-Alanyl-poly(ribitol phosphate). ATP + D-Alanine + Poly(ribitol phosphate) <=> AMP + Diphosphate + O-D-Alanyl-poly(ribitol phosphate) (R02718, EC 6.1.1.13). Catalysed by D-alanine--poly(phosphoribitol) ligase subunit 1: dltA (SP_2176); D-alanine--poly(phosphoribitol) ligase subunit 2: dltC (SP_2174).
- L-Cysteine + [Enzyme]-cysteine <=> [Enzyme]-S-sulfanylcysteine. [Enzyme]-cysteine + L-Cysteine <=> [Enzyme]-S-sulfanylcysteine + L-Alanine (R07460, EC 2.8.1.7). Catalysed by cysteine desulfurase: SP_0880, SP_1094.
- Phosphoenolpyruvate <=> Pyruvate. Nucleoside triphosphate + Pyruvate <=> NDP + Phosphoenolpyruvate (R02320, EC 2.7.1.40). Catalysed by pyruvate kinase: pyk.
- 2-Oxoglutarate <=> Succinyl-CoA. 2-Oxoglutarate + CoA + NAD+ <=> Succinyl-CoA + CO2 + NADH + H+ (R08549, EC 1.2.1.105). Catalysed by dihydrolipoyl dehydrogenase: SP_1161.
- 5'-Methylthioadenosine <=> 5'-S-Methyl-5'-thioinosine. 5'-Methylthioadenosine + H2O <=> 5'-S-Methyl-5'-thioinosine + Ammonia (R09660, EC 3.5.4.31). Catalysed by 5-methylthioadenosine/S-adenosylhomocysteine deaminase: SP_1356.
- 2-Hydroxy-6-oxoocta-2,4,7-trienoate <=> 3-Vinylcatechol. 3-Vinylcatechol + Oxygen <=> 2-Hydroxy-6-oxoocta-2,4,7-trienoate (R05404, EC 1.13.11.2). Catalysed by catechol 2,3-dioxygenase: SP_0073.
- Mandelonitrile <=> Prunasin. Prunasin + H2O <=> Mandelonitrile + D-Glucose (R02558, EC 3.2.1.21). Catalysed by beta-glucosidase: SP_2021.
- Prunasin <=> Amygdalin. Prunasin + D-Glucose <=> Amygdalin + H2O (R02985, EC 3.2.1.21). Catalysed by beta-glucosidase: SP_2021.
- Quercetin <=> Isoquercitrin. Isoquercitrin + H2O <=> Quercetin + beta-D-Glucose (R13065, EC 3.2.1.21). Catalysed by beta-glucosidase: SP_2021.
- D-Ribulose 5-phosphate <=> D-Ribitol 5-phosphate. D-Ribitol 5-phosphate + NADP+ <=> D-Ribulose 5-phosphate + NADPH + H+ (R01525, EC 1.1.1.405). Catalysed by ribitol-5-phosphate 2-dehydrogenase (NADP+): SP_1270.
- GTP <=> Guanosine 3'-diphosphate 5'-triphosphate. ATP + GTP <=> AMP + Guanosine 3'-diphosphate 5'-triphosphate (R00429, EC 2.7.6.5). Catalysed by GTP diphosphokinase / guanosine-3',5'-bis(diphosphate) 3'-diphosphatase: relA (SP_1645); GTP pyrophosphokinase: SP_1097.
- Guanosine 3',5'-bis(diphosphate) <=> GDP. Guanosine 3',5'-bis(diphosphate) + H2O <=> GDP + Diphosphate (R00336, EC 3.1.7.2). Catalysed by GTP diphosphokinase / guanosine-3',5'-bis(diphosphate) 3'-diphosphatase: relA.
- GDP <=> GTP. GTP + Pyruvate <=> GDP + Phosphoenolpyruvate (R00430, EC 2.7.1.40). Catalysed by pyruvate kinase: pyk.
- Guanine <=> GMP. GMP + Diphosphate <=> Guanine + 5-Phospho-alpha-D-ribose 1-diphosphate (R01229, EC 2.4.2.22, 2.4.2.8). Catalysed by hypoxanthine phosphoribosyltransferase: hpt (SP_0012); xanthine phosphoribosyltransferase: xpt (SP_1847).
- Xanthine <=> Xanthosine 5'-phosphate. Xanthosine 5'-phosphate + Diphosphate <=> Xanthine + 5-Phospho-alpha-D-ribose 1-diphosphate (R02142, EC 2.4.2.22, 2.4.2.8). Catalysed by hypoxanthine phosphoribosyltransferase: hpt; xanthine phosphoribosyltransferase: xpt.
- Xanthosine <=> Xanthine. Xanthosine + Orthophosphate <=> Xanthine + alpha-D-Ribose 1-phosphate (R02297, EC 2.4.2.1). Catalysed by purine-nucleoside phosphorylase: SP_0831; purine-nucleoside phosphorylase: SP_0835.
- dGTP <=> dGMP. dGTP + H2O <=> dGMP + Diphosphate (R01855, EC 3.6.1.-). Catalysed by XTP/dITP diphosphohydrolase: SP_1880.
- Deoxyguanosine <=> Guanine. Deoxyguanosine + Orthophosphate <=> Guanine + 2-Deoxy-D-ribose 1-phosphate (R01969, EC 2.4.2.1). Catalysed by purine-nucleoside phosphorylase: SP_0831; purine-nucleoside phosphorylase: SP_0835.
- GTP <=> dGTP. GTP + Formate <=> dGTP + CO2 + H2O (R11633, EC 1.1.98.6). Catalysed by ribonucleoside-triphosphate reductase (formate): nrdD (SP_0202).
- Dihydrofolate <=> Folate. Dihydrofolate + NAD+ <=> Folate + NADH + H+ (R02235, EC 1.5.1.3). Catalysed by dihydrofolate reductase: folA.
- Folate <=> Tetrahydrofolate. Tetrahydrofolate + 2 NAD+ <=> Folate + 2 NADH + 2 H+ (R00937, EC 1.5.1.3). Catalysed by dihydrofolate reductase: folA.
- Folinic acid <=> 5,10-Methenyltetrahydrofolate. ATP + Folinic acid + H+ <=> ADP + Orthophosphate + 5,10-Methenyltetrahydrofolate (R02301, EC 6.3.3.2). Catalysed by 5-formyltetrahydrofolate cyclo-ligase: SP_2095.
- Tetrahydrofolate <=> 10-Formyltetrahydrofolate. L-Methionyl-tRNA + 10-Formyltetrahydrofolate <=> Tetrahydrofolate + N-Formylmethionyl-tRNA (R03940, EC 2.1.2.9). Catalysed by methionyl-tRNA formyltransferase: fmt (SP_1735).
- Tetrahydrofolate <=> 5,10-Methenyltetrahydrofolate. 5'-Phosphoribosylglycinamide + 5,10-Methenyltetrahydrofolate + H2O <=> 5'-Phosphoribosyl-N-formylglycinamide + Tetrahydrofolate (R04326, EC 2.1.2.2). Catalysed by phosphoribosylglycinamide formyltransferase 1: purN.
- Folate <=> Tetrahydrofolate. Tetrahydrofolate + 2 NADP+ <=> Folate + 2 NADPH + 2 H+ (R00940, EC 1.5.1.3). Catalysed by dihydrofolate reductase: folA.
- Dihydrofolate <=> Folate. Dihydrofolate + NADP+ <=> Folate + NADPH + H+ (R02236, EC 1.5.1.3). Catalysed by dihydrofolate reductase: folA.
- P1,P4-Bis(5'-adenosyl)tetraphosphate <=> ADP. P1,P4-Bis(5'-adenosyl)tetraphosphate + H2O <=> 2 ADP (R00125, EC 3.6.1.41). Catalysed by bis(5'-nucleosyl)-tetraphosphatase (symmetrical): SP_1746.
- Adenosine <=> Adenine. Adenosine + Orthophosphate <=> Adenine + alpha-D-Ribose 1-phosphate (R01561, EC 2.4.2.1). Catalysed by purine-nucleoside phosphorylase: SP_0831; purine-nucleoside phosphorylase: SP_0835.
- AMP <=> Adenine. AMP + Diphosphate <=> Adenine + 5-Phospho-alpha-D-ribose 1-diphosphate (R00190, EC 2.4.2.7). Catalysed by adenine phosphoribosyltransferase: apt (SP_1577).
- dATP <=> dADP. dATP + Pyruvate <=> dADP + Phosphoenolpyruvate (R01138, EC 2.7.1.40). Catalysed by pyruvate kinase: pyk.
- dADP <=> dAMP. ATP + dAMP <=> ADP + dADP (R01547, EC 2.7.4.3). Catalysed by adenylate kinase: adk.
- Deoxyadenosine <=> Adenine. Deoxyadenosine + Orthophosphate <=> Adenine + 2-Deoxy-D-ribose 1-phosphate (R02557, EC 2.4.2.1). Catalysed by purine-nucleoside phosphorylase: SP_0831; purine-nucleoside phosphorylase: SP_0835.
- ATP <=> dATP. ATP + Formate <=> dATP + CO2 + H2O (R11634, EC 1.1.98.6). Catalysed by ribonucleoside-triphosphate reductase (formate): nrdD.
- L-Methionine <=> L-Methionine S-oxide. L-Methionine + Thioredoxin disulfide + H2O <=> L-Methionine S-oxide + Thioredoxin (R02025, EC 1.8.4.14). Catalysed by L-methionine (R)-S-oxide reductase: SP_0864.
- 1-(5'-Phosphoribosyl)-5-amino-4-imidazolecarboxamide <=> 5-Amino-4-imidazolecarboxyamide. 1-(5'-Phosphoribosyl)-5-amino-4-imidazolecarboxamide + Diphosphate <=> 5-Amino-4-imidazolecarboxyamide + 5-Phospho-alpha-D-ribose 1-diphosphate (R04378, EC 2.4.2.7). Catalysed by adenine phosphoribosyltransferase: apt.
- Hypoxanthine <=> Deoxyinosine. Deoxyinosine + Orthophosphate <=> Hypoxanthine + 2-Deoxy-D-ribose 1-phosphate (R02748, EC 2.4.2.1). Catalysed by purine-nucleoside phosphorylase: SP_0831; purine-nucleoside phosphorylase: SP_0835.
- IMP <=> Hypoxanthine. IMP + Diphosphate <=> Hypoxanthine + 5-Phospho-alpha-D-ribose 1-diphosphate (R01132, EC 2.4.2.8). Catalysed by hypoxanthine phosphoribosyltransferase: hpt.
- IMP <=> GMP. IMP + Ammonia + NADP+ <=> GMP + NADPH + H+ (R01134, EC 1.7.1.7). Catalysed by GMP reductase: guaC (SP_1249).
- Dimethylallyl diphosphate <=> tRNA containing 6-isopentenyladenosine. Dimethylallyl diphosphate + tRNA adenine <=> Diphosphate + tRNA containing 6-isopentenyladenosine (R01122, EC 2.5.1.75). Catalysed by tRNA dimethylallyltransferase: miaA (SP_0671).
- 3-Methyl-2-oxobutanoic acid <=> L-Valine. L-Valine + Pyruvate <=> 3-Methyl-2-oxobutanoic acid + L-Alanine (R01215, EC 2.6.1.66). Catalysed by alanine-synthesizing transaminase: SP_1994.
- 2-Oxobutanoate <=> Propanoyl-CoA. 2-Oxobutanoate + CoA <=> Propanoyl-CoA + Formate (R06987, EC 2.3.1.54). Catalysed by formate C-acetyltransferase: pfl.
- D-Fructose <=> D-Fructose 6-phosphate. ATP + D-Fructose <=> ADP + D-Fructose 6-phosphate (R00760, EC 2.7.1.4). Catalysed by fructokinase: scrK (SP_1721).
- D-Fructose 1-phosphate <=> Glycerone phosphate. D-Fructose 1-phosphate <=> Glycerone phosphate + D-Glyceraldehyde (R02568, EC 4.1.2.13). Catalysed by fructose-bisphosphate aldolase, class II: fba.
- D-Fructose 1-phosphate <=> D-Fructose 1,6-bisphosphate. ATP + D-Fructose 1-phosphate <=> ADP + D-Fructose 1,6-bisphosphate (R13203, EC 2.7.1.56). Catalysed by 1-phosphofructokinase: SP_0876.
- D-Mannose <=> D-Mannose 6-phosphate. Protein N(pi)-phospho-L-histidine + D-Mannose <=> Protein histidine + D-Mannose 6-phosphate (R02630, EC 2.7.1.191). Catalysed by mannose PTS system EIIA component: SP_0064, SP_2164; mannose PTS system EIIAB component: manL (SP_0284); mannose PTS system EIIC component: SP_0062, manM (SP_0283), SP_2162; mannose PTS system EIID component: SP_0063, SP_0282, SP_2161.
- D-Fructose <=> D-Fructose 1-phosphate. Protein N(pi)-phospho-L-histidine + D-Fructose <=> Protein histidine + D-Fructose 1-phosphate (R03232, EC 2.7.1.202). Catalysed by fructose PTS system EIIA component: SP_1619; fructose PTS system EIIB component: SP_1618; fructose PTS system EIIBC or EIIC component: SP_0877, SP_1617.
- alpha-D-Glucose <=> beta-D-Glucose (R01602, EC 5.1.3.3). Catalysed by aldose 1-epimerase: galM.
- beta-D-Glucose <=> beta-D-Glucose 6-phosphate. ATP + beta-D-Glucose <=> ADP + beta-D-Glucose 6-phosphate (R01600, EC 2.7.1.2). Catalysed by glucokinase: gki.
- alpha-D-Glucose 6-phosphate <=> alpha-D-Glucose. Protein N(pi)-phospho-L-histidine + D-Glucose <=> Protein histidine + alpha-D-Glucose 6-phosphate (R02738, EC 2.7.1.199). Catalysed by glucose PTS system EIICB or EIICBA component: SP_1684.
- CMP <=> Cytidine. CMP + H2O <=> Cytidine + Orthophosphate (R00511, EC 3.1.3.-). Catalysed by pyrimidine 5'-nucleotidase: SP_1171.
- Cytidine <=> Uridine. Cytidine + H2O <=> Uridine + Ammonia (R01878, EC 3.5.4.5). Catalysed by cytidine deaminase: cdd (SP_0844).
- Cytidine <=> Cytosine. Cytidine + Orthophosphate <=> Cytosine + alpha-D-Ribose 1-phosphate (R02296, EC 2.4.2.2). Catalysed by pyrimidine-nucleoside phosphorylase: pyn.
- CMP <=> Cytidine. ATP + Cytidine <=> ADP + CMP (R00513, EC 2.7.1.48). Catalysed by uridine kinase: udk (SP_1208).
- CMP <=> Cytidine. UTP + Cytidine <=> UDP + CMP (R00516). Catalysed by uridine kinase: udk.
- CMP <=> Cytidine. GTP + Cytidine <=> GDP + CMP (R00517, EC 2.7.1.48). Catalysed by uridine kinase: udk.
- CMP <=> Cytidine. dATP + Cytidine <=> dADP + CMP (R01548). Catalysed by uridine kinase: udk.
- CMP <=> Cytidine. dGTP + Cytidine <=> dGDP + CMP (R02091). Catalysed by uridine kinase: udk.
- CMP <=> Cytidine. dCTP + Cytidine <=> dCDP + CMP (R02371). Catalysed by uridine kinase: udk.
- CMP <=> Cytidine. dUTP + Cytidine <=> dUDP + CMP (R02372). Catalysed by uridine kinase: udk.
- CDP <=> CMP. ATP + CMP <=> ADP + CDP (R00512, EC 2.7.4.25). Catalysed by CMP/dCMP kinase: cmk (SP_1603).
- dUDP <=> dUMP. ATP + dUMP <=> ADP + dUDP (R02098, EC 2.7.4.9). Catalysed by dTMP kinase: tmk.
- dUMP <=> dCMP. dCMP + H2O <=> dUMP + Ammonia (R01663, EC 3.5.4.12). Catalysed by dCMP deaminase: SP_0744.
- dUTP <=> UTP. UTP + Formate <=> dUTP + CO2 + H2O (R11635, EC 1.1.98.6). Catalysed by ribonucleoside-triphosphate reductase (formate): nrdD.
- CTP <=> dCTP. CTP + Formate <=> dCTP + CO2 + H2O (R11636, EC 1.1.98.6). Catalysed by ribonucleoside-triphosphate reductase (formate): nrdD.
- L-Serine <=> Dehydroalanine. L-Serine <=> Dehydroalanine + H2O (R00590, EC 4.3.1.17). Catalysed by L-serine dehydratase: sdhA, sdhB.
- L-Serine <=> 5,10-Methylenetetrahydromethanopterin. L-Serine + 5,6,7,8-Tetrahydromethanopterin <=> 5,10-Methylenetetrahydromethanopterin + Glycine + H2O (R09099, EC 2.1.2.1). Catalysed by glycine hydroxymethyltransferase: glyA.
- Chitobiose <=> N-Acetyl-D-glucosamine. Chitobiose + H2O <=> 2 N-Acetyl-D-glucosamine (R00022, EC 3.2.1.52). Catalysed by hexosaminidase: strH, SP_2141.
- Hydroxyproline <=> L-1-Pyrroline-3-hydroxy-5-carboxylate. Hydroxyproline + NAD+ <=> L-1-Pyrroline-3-hydroxy-5-carboxylate + NADH + H+ (R03291, EC 1.5.1.2). Catalysed by pyrroline-5-carboxylate reductase: proC.
- Hydroxyproline <=> L-1-Pyrroline-3-hydroxy-5-carboxylate. Hydroxyproline + NADP+ <=> L-1-Pyrroline-3-hydroxy-5-carboxylate + NADPH + H+ (R03293, EC 1.5.1.2). Catalysed by pyrroline-5-carboxylate reductase: proC.
- alpha-D-Ribose 1-phosphate <=> D-Ribose 5-phosphate (R01057, EC 5.4.2.2, 5.4.2.7). Catalysed by phosphoglucomutase: pgm; phosphopentomutase: deoB (SP_0829).
- UMP <=> Uridine. UMP + H2O <=> Uridine + Orthophosphate (R00963, EC 3.1.3.-). Catalysed by pyrimidine 5'-nucleotidase: SP_1171.
- UMP <=> Uracil. UMP + Diphosphate <=> Uracil + 5-Phospho-alpha-D-ribose 1-diphosphate (R00966, EC 2.4.2.9). Catalysed by uracil phosphoribosyltransferase: upp (SP_0745); pyrimidine operon attenuation protein / uracil phosphoribosyltransferase: pyrR (SP_1278).
- UMP <=> Uridine. UTP + Uridine <=> UDP + UMP (R00967). Catalysed by uridine kinase: udk.
- UMP <=> Uridine. GTP + Uridine <=> GDP + UMP (R00968, EC 2.7.1.48). Catalysed by uridine kinase: udk.
- UMP <=> Uridine. ITP + Uridine <=> IDP + UMP (R00970). Catalysed by uridine kinase: udk.
- UMP <=> Uridine. dGTP + Uridine <=> dGDP + UMP (R01880). Catalysed by uridine kinase: udk.
- UMP <=> Uridine. dTTP + Uridine <=> dTDP + UMP (R02097). Catalysed by uridine kinase: udk.
- UMP <=> Uridine. dCTP + Uridine <=> dCDP + UMP (R02327). Catalysed by uridine kinase: udk.
- UMP <=> Uridine. dUTP + Uridine <=> dUDP + UMP (R02332). Catalysed by uridine kinase: udk.
- Thiamin diphosphate <=> Thiamin monophosphate. Thiamin diphosphate + H2O <=> Thiamin monophosphate + Orthophosphate (R00615, EC 3.6.1.-). Catalysed by ribosome biogenesis GTPase / thiamine phosphate phosphatase: rsgA.
- Thiamin diphosphate <=> Thiamin triphosphate. Thiamin diphosphate + ADP <=> Thiamin triphosphate + AMP (R11319, EC 2.7.4.3). Catalysed by adenylate kinase: adk.
- Inositol 1-phosphate <=> myo-Inositol. Inositol 1-phosphate + H2O <=> myo-Inositol + Orthophosphate (R01185, EC 3.1.3.25). Catalysed by myo-inositol-1(or 4)-monophosphatase: SP_1403.
- UDP-N-acetylmuramoyl-L-alanyl-gamma-D-glutamyl-meso-2,6-diaminopimelate <=> UDP-N-acetylmuramoyl-L-alanyl-D-glutamyl-6-carboxy-L-lysyl-D-alanyl-D-alanine. ATP + UDP-N-acetylmuramoyl-L-alanyl-gamma-D-glutamyl-meso-2,6-diaminopimelate + D-Alanyl-D-alanine <=> ADP + Orthophosphate + UDP-N-acetylmuramoyl-L-alanyl-D-glutamyl-6-carboxy-L-lysyl-D-alanyl-D-alanine (R04617, EC 6.3.2.10). Catalysed by UDP-N-acetylmuramoyl-tripeptide--D-alanyl-D-alanine ligase: murF (SP_1670).
- UDP-N-acetylmuramoyl-L-alanyl-D-glutamyl-6-carboxy-L-lysyl-D-alanyl-D-alanine <=> Undecaprenyl-diphospho-N-acetylmuramoyl-L-alanyl-D-glutamyl-meso-2,6-diaminopimeloyl-D-alanyl-D-alanine. UDP-N-acetylmuramoyl-L-alanyl-D-glutamyl-6-carboxy-L-lysyl-D-alanyl-D-alanine + di-trans,poly-cis-Undecaprenyl phosphate <=> UMP + Undecaprenyl-diphospho-N-acetylmuramoyl-L-alanyl-D-glutamyl-meso-2,6-diaminopimeloyl-D-alanyl-D-alanine (R05630, EC 2.7.8.13). Catalysed by phospho-N-acetylmuramoyl-pentapeptide-transferase: mraY (SP_0337).
- Undecaprenyl-diphospho-N-acetylmuramoyl-L-alanyl-D-glutamyl-meso-2,6-diaminopimeloyl-D-alanyl-D-alanine <=> Undecaprenyl-diphospho-N-acetylmuramoyl-(N-acetylglucosamine)-L-alanyl-D-glutamyl-meso-2,6-diaminopimeloyl-D-alanyl-D-alanine. Undecaprenyl-diphospho-N-acetylmuramoyl-L-alanyl-D-glutamyl-meso-2,6-diaminopimeloyl-D-alanyl-D-alanine + UDP-N-acetyl-alpha-D-glucosamine <=> Undecaprenyl-diphospho-N-acetylmuramoyl-(N-acetylglucosamine)-L-alanyl-D-glutamyl-meso-2,6-diaminopimeloyl-D-alanyl-D-alanine + UDP (R05032, EC 2.4.1.227). Catalysed by UDP-N-acetylglucosamine--N-acetylmuramyl-(pentapeptide) pyrophosphoryl-undecaprenol N-acetylglucosamine transferase: murG (SP_0689).
- Sucrose <=> D-Glucose + D-Fructose. Sucrose + H2O <=> D-Fructose + D-Glucose (R00801, EC 3.2.1.26). Catalysed by beta-fructofuranosidase: scrB (SP_1724), SP_1795.
- Sucrose <=> D-Glucose 1-phosphate. Sucrose + Orthophosphate <=> D-Fructose + D-Glucose 1-phosphate (R00803, EC 2.4.1.7). Catalysed by sucrose phosphorylase: gtfA (SP_1894).
- alpha,alpha'-Trehalose 6-phosphate <=> D-Glucose. H2O + alpha,alpha'-Trehalose 6-phosphate <=> D-Glucose + D-Glucose 6-phosphate (R00837, EC 3.2.1.93). Catalysed by trehalose-6-phosphate hydrolase: SP_1883.
- Cellobiose <=> D-Glucose. Cellobiose + H2O <=> 2 D-Glucose (R00306, EC 3.2.1.21). Catalysed by beta-glucosidase: SP_2021.
- Cellodextrin <=> Cellobiose. Cellodextrin + (n-2) H2O <=> (n-2) D-Glucose + Cellobiose (R02887, EC 3.2.1.21). Catalysed by beta-glucosidase: SP_2021.
- beta-D-Glucoside <=> D-Glucose. beta-D-Glucoside + H2O <=> D-Glucose + ROH (R03527, EC 3.2.1.21). Catalysed by beta-glucosidase: SP_2021.
- L-Xylulose <=> L-Xylulose 1-phosphate. ATP + L-Xylulose <=> ADP + L-Xylulose 1-phosphate (R01902, EC 2.7.1.5). Catalysed by rhamnulokinase: SP_2167.
- O-Succinyl-L-homoserine <=> 2-Oxobutanoate. O-Succinyl-L-homoserine + H2O <=> 2-Oxobutanoate + Succinate + Ammonia (R00999, EC 2.5.1.48). Catalysed by cystathionine gamma-synthase: SP_1525.
- O-Succinyl-L-homoserine <=> L-Homocysteine. O-Succinyl-L-homoserine + Hydrogen sulfide <=> L-Homocysteine + Succinate (R01288, EC 2.5.1.48). Catalysed by cystathionine gamma-synthase: SP_1525.
- Nicotinate D-ribonucleotide <=> Nicotinate. Nicotinate D-ribonucleotide + Diphosphate + ADP + Orthophosphate <=> Nicotinate + 5-Phospho-alpha-D-ribose 1-diphosphate + ATP + H2O + H+ (R01724, EC 6.3.4.21). Catalysed by nicotinate phosphoribosyltransferase: SP_1421.
- Nicotinate D-ribonucleoside <=> Nicotinate. Nicotinate D-ribonucleoside + Orthophosphate <=> Nicotinate + alpha-D-Ribose 1-phosphate + H+ (R02295, EC 2.4.2.1). Catalysed by purine-nucleoside phosphorylase: SP_0831; purine-nucleoside phosphorylase: SP_0835.
- NAD+ <=> NADP+. ATP + NAD+ <=> ADP + NADP+ (R00104, EC 2.7.1.23). Catalysed by NAD+ kinase: SP_1098.
- dGDP <=> dGTP. dGTP + Pyruvate <=> dGDP + Phosphoenolpyruvate (R01858, EC 2.7.1.40). Catalysed by pyruvate kinase: pyk.
- dGDP <=> dGMP. ATP + dGMP <=> ADP + dGDP (R02090, EC 2.7.4.8). Catalysed by guanylate kinase: gmk.
- dCDP <=> dCMP. ATP + dCMP <=> ADP + dCDP (R01665, EC 2.7.4.25). Catalysed by CMP/dCMP kinase: cmk.
- L-Alanine <=> D-Alanine (R00401, EC 5.1.1.1). Catalysed by alanine racemase: alr (SP_1698).
- 2,3-Dihydroxytoluene <=> 2-Hydroxy-6-keto-2,4-heptadienoate. 2,3-Dihydroxytoluene + Oxygen <=> 2-Hydroxy-6-keto-2,4-heptadienoate (R04089, EC 1.13.11.2). Catalysed by catechol 2,3-dioxygenase: SP_0073.
- L-Citrulline <=> L-Arginine. L-Arginine + H2O <=> L-Citrulline + Ammonia (R00552, EC 3.5.3.6). Catalysed by arginine deiminase: arcA (SP_2148).
- Indole <=> L-Tryptophan. L-Serine + Indole <=> L-Tryptophan + H2O (R00674, EC 4.2.1.20). Catalysed by tryptophan synthase alpha chain: trpA; tryptophan synthase beta chain: trpB.
- Pyridoxamine phosphate <=> Pyridoxamine. ATP + Pyridoxamine <=> ADP + Pyridoxamine phosphate (R02493, EC 2.7.1.35). Catalysed by pyridoxine kinase: SP_1598.
- O-Phospho-L-serine <=> L-Cysteine. O-Phospho-L-serine + Hydrogen sulfide <=> L-Cysteine + Orthophosphate (R07274, EC 2.5.1.47). Catalysed by cysteine synthase: cysM.
- Thiamine <=> 5-(2-Hydroxyethyl)-4-methylthiazole + 4-Amino-5-hydroxymethyl-2-methylpyrimidine. Thiamine + H2O <=> 4-Amino-5-hydroxymethyl-2-methylpyrimidine + 5-(2-Hydroxyethyl)-4-methylthiazole + H+ (R02133, EC 3.5.99.2). Catalysed by thiaminase (transcriptional activator TenA): SP_0716, tenA (SP_0722).
- 4-Amino-5-aminomethyl-2-methylpyrimidine <=> 4-Amino-5-hydroxymethyl-2-methylpyrimidine. 4-Amino-5-aminomethyl-2-methylpyrimidine + H2O <=> 4-Amino-5-hydroxymethyl-2-methylpyrimidine + Ammonia (R09993, EC 3.5.99.2). Catalysed by thiaminase (transcriptional activator TenA): SP_0716, tenA.
- Thymine <=> Thymidine. Thymidine + Orthophosphate <=> Thymine + 2-Deoxy-D-ribose 1-phosphate (R01570, EC 2.4.2.2). Catalysed by pyrimidine-nucleoside phosphorylase: pyn.
- Thymidine <=> dTMP. ATP + Thymidine <=> ADP + dTMP (R01567, EC 2.7.1.21). Catalysed by thymidine kinase: tdk (SP_1018).
- Thymidine <=> dTMP. dTMP + H2O <=> Thymidine + Orthophosphate (R01569, EC 3.1.3.-). Catalysed by pyrimidine 5'-nucleotidase: SP_1171.
- Biotin <=> Biotinyl-5'-AMP. ATP + Biotin <=> Diphosphate + Biotinyl-5'-AMP (R01074, EC 6.3.4.15). Catalysed by BirA family transcriptional regulator, biotin operon repressor / biotin---[acetyl-CoA-carboxylase] ligase: birA (SP_1900).
- Biotinyl-5'-AMP <=> Holo-[carboxylase]. Biotinyl-5'-AMP + Apo-[carboxylase] <=> AMP + Holo-[carboxylase] (R05145, EC 6.3.4.15). Catalysed by BirA family transcriptional regulator, biotin operon repressor / biotin---[acetyl-CoA-carboxylase] ligase: birA.
- HCO3- <=> CO2. HCO3- + H+ <=> CO2 + H2O (R10092, EC 4.2.1.1). Catalysed by carbonic anhydrase: SP_0024.
- Starch <=> Dextrin. Starch <=> Dextrin + Maltose (R02112, EC 3.2.1.1). Catalysed by alpha-amylase: amy (SP_1382).
- Maltodextrin <=> Maltose. Maltodextrin + H2O <=> Maltose (R11262, EC 3.2.1.1). Catalysed by alpha-amylase: amy.
- Maltose <=> D-Glucose. Amylose + n D-Glucose <=> n Maltose (R05196, EC 2.4.1.25). Catalysed by 4-alpha-glucanotransferase: malQ.
- S-Adenosyl-L-homocysteine <=> S-Inosyl-L-homocysteine. S-Adenosyl-L-homocysteine + H2O <=> S-Inosyl-L-homocysteine + Ammonia (R00193, EC 3.5.4.28). Catalysed by 5-methylthioadenosine/S-adenosylhomocysteine deaminase: SP_1356.
- Tetrahydrobiopterin <=> 7,8-Dihydrobiopterin. Tetrahydrobiopterin + NADP+ <=> 7,8-Dihydrobiopterin + NADPH + H+ (R11765, EC 1.5.1.3). Catalysed by dihydrofolate reductase: folA.
